De Novo Triacylglycerol Biosynthesis TG(20:4(5Z,8Z,11Z,14Z)/22:4(7Z,10Z,13Z,16Z)/22:2(13Z,16Z)) (SMP0173467)

Organism: Rattus norvegicus
Category: Metabolite Pathway / Metabolic
Propagated by homology from SMP0024896

Description
A triglyceride (TG, triacylglycerol, TAG, or triacylglyceride) is an ester derived from glycerol and three fatty acids. Triglycerides are the main constituents of body fat in humans and other animals, as well as vegetable fat. They are also present in the blood to enable the bidirectional transference of adipose fat and blood glucose from the liver, and are a major component of human skin oils. (Wikipedia) De novo biosynthesis of triglycerides is also known as the phosphatidic acid pathway, and it is mainly associated with the liver and adipose tissue. All membrane-localized enzymes are coloured dark green in the image. First, dihydroxyacetone phosphate (or glycerone phosphate) from glycolysis is used by the cytosolic enzyme glycerol-3-phosphate dehydrogenase [NAD(+)] to synthesize sn-glycerol 3-phosphate. Second, the mitochondrial outer membrane enzyme glycerol-3-phosphate acyltransferase esterifies an acyl-group to the sn-1 position of sn-glycerol 3-phosphate to form 1-acyl-sn-glycerol 3-phosphate (lysophosphatidic acid or LPA). The next three steps are localized to the endoplasmic reticulum membrane. The enzyme 1-acyl-sn-glycerol-3-phosphate acyltransferase converts LPA into phosphatidic acid (1,2-diacyl-sn-glycerol 3-phosphate) by esterifying an acyl-group to the sn-2 position of the glycerol backbone. Next, magnesium-dependent phosphatidate phosphatase catalyzes the conversion of phosphatidic acid into diacylglycerol. Last, the enzyme diacylglycerol O-acyltransferase synthesizes triacylglycerol from diacylglycerol and a fatty acyl-CoA.

Proteins
Glycerol-3-phosphate dehydrogenase [NAD(+)], cytoplasmic (Gpd1, Q5I0F4)

Metabolites
Adrenoyl-CoA; Arachidonyl-CoA; Coenzyme A; DG(20:4(5Z,8Z,11Z,14Z)/22:4(7Z,10Z,13Z,16Z)/0:0); Dihydroxyacetone phosphate; Docosadienoyl-CoA; Glycerol 3-phosphate; Hydrogen Ion; LysoPA(20:4(5Z,8Z,11Z,14Z)/0:0); NAD; NADH; PA(20:4(5Z,8Z,11Z,14Z)/22:4(7Z,10Z,13Z,16Z)); Phosphate; TG(20:4(5Z,8Z,11Z,14Z)/22:4(7Z,10Z,13Z,16Z)/22:2(13Z,16Z)); Water

Reactions among these elements
1. Dihydroxyacetone phosphate + NADH => Glycerol 3-phosphate + NAD; catalysed by Glycerol-3-phosphate dehydrogenase [NAD(+)], cytoplasmic
2. Arachidonyl-CoA + Glycerol 3-phosphate => Coenzyme A + LysoPA(20:4(5Z,8Z,11Z,14Z)/0:0); catalysed by Glycerol-3-phosphate acyltransferase (Gpat2)
3. LysoPA(20:4(5Z,8Z,11Z,14Z)/0:0) + Adrenoyl-CoA => Coenzyme A + PA(20:4(5Z,8Z,11Z,14Z)/22:4(7Z,10Z,13Z,16Z)); catalysed by 1-Acyl-sn-glycerol-3-phosphate acyltransferase
4. PA(20:4(5Z,8Z,11Z,14Z)/22:4(7Z,10Z,13Z,16Z)) + Water => DG(20:4(5Z,8Z,11Z,14Z)/22:4(7Z,10Z,13Z,16Z)/0:0) + Phosphate; catalysed by Phosphatidate phosphatase
5. DG(20:4(5Z,8Z,11Z,14Z)/22:4(7Z,10Z,13Z,16Z)/0:0) + Docosadienoyl-CoA => TG(20:4(5Z,8Z,11Z,14Z)/22:4(7Z,10Z,13Z,16Z)/22:2(13Z,16Z)) + Coenzyme A; catalysed by Diacylglycerol O-acyltransferase

References
PMID 15057822, PMID 22673903